One subsystem of AGORA2 Bifidobacterium longum subsp longum 2 2B, a genome-scale metabolic model of Bifidobacterium longum subsp longum 2 2B, version 2.01: 12 reactions and 14 genes.

1. UDP-apiose:apigenin 7-O-beta-D-glucoside 2-O-beta-D-apiofuranosyltransferase
   Apigenin 7-O-beta-D-glucoside + UDP-apiose <-> Apigenin 7-O-[beta-D-apiosyl-(1->2)-beta-D-glucoside] + H+ + UDP  (cytosol)
   Genes: HMPREF1315_RS07635

2. arabinotriose arabinosidase, EC 3.2.1.55
   Arabinotriose + 2 H2O -> 3 L-arabinose  (extracellular space)
   Genes: WP_007057462.1 or HMPREF1315_RS08890 or HMPREF1315_RS04415 or HMPREF1315_RS10155

3. Arabinogalactan degradation by beta-galactosidase, endo-arabinofuranosidase and beta-glucuronidase, extracellular/periplasmatic, EC 3.2.1.23, 3.2.1.99, 3.2.1.31
   Larch arabinogalactan + 659 H2O -> 92 L-arabinose + 552 D-Galactose + 15 D-glucuronate + 15 H+  (extracellular space)

4. Beta-2-1 fructan degradation, extracellular, EC 3.2.1.65
   2 H2O + Kestose (2 fru, 1 glc inulin-type fructo-oligosaccharide) -> 2 D-Fructose + D-glucose  (extracellular space)

5. Beta-2-1 fructan degradation, extracellular, EC 3.2.1.65
   4 H2O + Kestopentaose (4 fru, 1 glc inulin-type fructo-oligosaccharide) -> 4 D-Fructose + D-glucose  (extracellular space)

6. Beta-2-1 fructan degradation, extracellular, EC 3.2.1.65
   3 H2O + Kestotetraose (3 fru, 1 glc inulin-type fructo-oligosaccharide) -> 3 D-Fructose + D-glucose  (extracellular space)

7. a-galactosidase (stachyose), EC 3.2.1.22
   H2O + Stachyose <-> D-Galactose + Raffinose  (cytosol)
   Genes: WP_007056897.1 or HMPREF1315_RS03600 or WP_007054605.1 or WP_007054122.1

8. Raffinose galactohydrolase, EC 3.2.1.22
   H2O + Raffinose -> D-Galactose + Sucrose  (cytosol)
   Genes: WP_007056897.1 or HMPREF1315_RS03600 or WP_007054605.1 or WP_007054122.1

9. sucrose hydrolyzing enzyme, EC 3.2.1.26
   H2O + Sucrose -> D-Fructose + D-glucose  (cytosol)
   Genes: (HMPREF1315_RS02740 or HMPREF1315_RS01320) or (HMPREF1315_RS10290 or WP_007057919.1)

10. raffinose hydrolyzing enzyme, EC 3.2.1.26
   H2O + Raffinose -> D-Fructose + Melibiose  (cytosol)
   Genes: HMPREF1315_RS02835

11. a-galactosidase (melibiose), EC 3.2.1.22
   H2O + Melibiose -> D-Galactose + D-glucose  (cytosol)
   Genes: WP_007056897.1 or HMPREF1315_RS03600 or WP_007054605.1 or WP_007054122.1

12. Xylotetraose degradation
   4 H2O + Xylooligosaccharide, xylotetraose -> 4 aldehydo-D-xylose  (cytosol)

Genes: HMPREF1315_RS07635, WP_007057462.1, HMPREF1315_RS08890, HMPREF1315_RS04415, HMPREF1315_RS10155, WP_007056897.1, HMPREF1315_RS03600, WP_007054605.1, WP_007054122.1, HMPREF1315_RS02835, HMPREF1315_RS02740, HMPREF1315_RS01320, HMPREF1315_RS10290, WP_007057919.1

Subsystem: Plant polysaccharide degradation